One subsystem of 1382925.3 (emmamglass/PATHGENN), a genome-scale metabolic model of Helicobacter pylori oki673: 6 reactions and 6 genes.
The model file names no subsystems; reactions are grouped by the subsystem or pathway that their identifiers have in BiGG, VMH, KEGG or MetaCyc, so a group may be only a fragment of its pathway.
The model names genes by KEGG entries, such as crs:FQB35_10115. These are probably homologs, not this organism's own genes.

1. Glyoxalase Ii, EC 3.1.2.6
   (R)-S-Lactoylglutathione + H2O <-> D-Lactate + GSH + H+  (cytosol)
   Genes: crs:FQB35_10115 or hps:HPSH_02745

2. (S)-Malate:(acceptor) oxidoreductase, EC 1.1.5.4
   FAD + L-Malate <-> Oxaloacetate + FADH2  (cytosol)
   Genes: hpye:HPOKI154_00510

3. ATP:pyruvate, water phosphotransferase, EC 2.7.9.2
   H2O + ATP + Pyruvate -> Phosphate + AMP + Phosphoenolpyruvate + 3 H+  (cytosol)
   Genes: hpyg:HPOKI673_00675

4. Acylphosphatase, EC 3.6.1.7
   H2O + Acetylphosphate -> Phosphate + Acetate + H+  (cytosol)
   Genes: jpo:G7058_10880

5. ATP:acetate adenylyltransferase, EC 6.2.1.1
   ATP + Acetate -> Acetyl adenylate + PPi  (cytosol)
   Genes: lok:Loa_02491

6. Acetyl Adenylate:Coa Acetyltransferase, EC 6.2.1.1
   CoA + Acetyl adenylate <-> AMP + Acetyl-CoA + H+  (cytosol)
   Genes: lok:Loa_02491

Genes: lok:Loa_02491, crs:FQB35_10115, hps:HPSH_02745, hpye:HPOKI154_00510, hpyg:HPOKI673_00675, jpo:G7058_10880

Subsystem: Pyruvate metabolism